L-ascorbate biosynthesis VI (engineered pathway) in an organism or community that the file does not name
Subsystem of filtered-Reactions.tbl (DriesClose/Validation-PaRMMoSaHN), a genome-scale metabolic model of an organism or community that the file does not name. It holds 3 reactions and 1 gene.

1. 2-dehydro-D-gluconate:NADP+ 2-oxidoreductase, EC 1.1.1.274
   NADP + 2-Dehydro-D-gluconate <-> H+ + NADPH + 2,5-diketo-D-gluconate  (cytosol)
   Genes: EGBHEG_13255

2. 2-dehydro-L-idonate:NADP+ 5-oxidoreductase, EC 1.1.1.274
   H+ + NADPH + 2,5-diketo-D-gluconate <-> NADP + 2-Dehydro-L-gulonate  (cytosol)
   Genes: EGBHEG_13255

3. 2-dehydro-L-idonate:NADP+ 5-oxidoreductase, EC 1.1.1.274
   NADP + 2-Dehydro-D-galactonate <-> H+ + NADPH + 2,5-diketo-D-gluconate  (cytosol)
   Genes: EGBHEG_13255